# Ribosome biogenesis in eukaryotes - Buchnera aphidicola (Aphis glycines)
KEGG pathway baph03008
Organism: Buchnera aphidicola (Aphis glycines) (Prokaryotes > Bacteria > Enterobacteria > Buchnera)
Genes are placed on KEGG's reference pathway by orthology. The organism may not use every step.
Class: Genetic Information Processing > Translation

Genes:
* rnc (IX46_01355): ribonuclease III [K03685; EC 3.1.26.3]
* IX46_02960: oligoribonuclease [K13288; EC 3.1.-.-]
